A KEGG organism pathway
Organism: Cyanobacterium endosymbiont of Rhopalodia gibberula (Prokaryotes > Bacteria > Cyanobacteriota > unclassified Cyanobacteria) (part 2 of 5)
Genes are placed on KEGG's reference pathway by orthology. The organism may not use every step.

## Reaction sequence 12
Step 6: UDP-N-acetyl-3-(1-carboxyvinyl)-D-glucosamine <=> UDP-N-acetylmuramate. UDP-N-acetylmuramate + NAD+ <=> UDP-N-acetyl-3-(1-carboxyvinyl)-D-glucosamine + NADH + H+ (R03191, EC 1.3.1.98). Catalysed by UDP-N-acetylmuramate dehydrogenase: murB (RGRSB_1339). Alternatively: UDP-N-acetylmuramate + NADP+ <=> UDP-N-acetyl-3-(1-carboxyvinyl)-D-glucosamine + NADPH + H+ (R03192, EC 1.3.1.98). Catalysed by UDP-N-acetylmuramate dehydrogenase: murB.

## Reaction sequence 13
Step 1: Chorismate <=> Anthranilate. Chorismate + Ammonia <=> Anthranilate + Pyruvate + H2O (R00985, EC 4.1.3.27). Catalysed by anthranilate synthase component I: trpE (RGRSB_1489); anthranilate synthase component II: trpG (RGRSB_1202). Alternatively: Chorismate + L-Glutamine <=> Anthranilate + Pyruvate + L-Glutamate (R00986, EC 4.1.3.27). Catalysed by anthranilate synthase component I: trpE; anthranilate synthase component II: trpG.
Step 2: Anthranilate <=> N-(5-Phospho-D-ribosyl)anthranilate. N-(5-Phospho-D-ribosyl)anthranilate + Diphosphate <=> Anthranilate + 5-Phospho-alpha-D-ribose 1-diphosphate (R01073, EC 2.4.2.18). Catalysed by anthranilate phosphoribosyltransferase: trpD (RGRSB_0843).
Step 3: N-(5-Phospho-D-ribosyl)anthranilate <=> 1-(2-Carboxyphenylamino)-1-deoxy-D-ribulose 5-phosphate (R03509, EC 5.3.1.24). Catalysed by phosphoribosylanthranilate isomerase: trpF (RGRSB_0731).
Step 4: 1-(2-Carboxyphenylamino)-1-deoxy-D-ribulose 5-phosphate <=> Indoleglycerol phosphate. 1-(2-Carboxyphenylamino)-1-deoxy-D-ribulose 5-phosphate <=> Indoleglycerol phosphate + CO2 + H2O (R03508, EC 4.1.1.48). Catalysed by indole-3-glycerol phosphate synthase: trpC (RGRSB_1909).
Step 5: Indoleglycerol phosphate <=> L-Tryptophan. L-Serine + Indoleglycerol phosphate <=> L-Tryptophan + D-Glyceraldehyde 3-phosphate + H2O (R02722, EC 4.2.1.20). Catalysed by tryptophan synthase alpha chain: trpA (RGRSB_1897); tryptophan synthase beta chain: trpB (RGRSB_1919).

## Reaction sequence 14
Step 1: L-Aspartate <=> 4-Phospho-L-aspartate. Reaction R00480 (lysC), as in step 1 of reaction sequence 7.
Step 2: 4-Phospho-L-aspartate <=> L-Aspartate 4-semialdehyde. Reaction R02291 (asd), as in step 2 of reaction sequence 7.
Step 3: L-Aspartate 4-semialdehyde <=> L-Homoserine. L-Homoserine + NAD+ <=> L-Aspartate 4-semialdehyde + NADH + H+ (R01773, EC 1.1.1.3). Catalysed by homoserine dehydrogenase: thrA (RGRSB_0949). Alternatively: L-Homoserine + NADP+ <=> L-Aspartate 4-semialdehyde + NADPH + H+ (R01775, EC 1.1.1.3). Catalysed by homoserine dehydrogenase: thrA.
Step 4: L-Homoserine <=> O-Phospho-L-homoserine. ATP + L-Homoserine <=> ADP + O-Phospho-L-homoserine (R01771, EC 2.7.1.39). Catalysed by homoserine kinase: thrB (RGRSB_0390).
Step 5: O-Phospho-L-homoserine <=> L-Threonine. O-Phospho-L-homoserine + H2O <=> L-Threonine + Orthophosphate (R01466, EC 4.2.3.1). Catalysed by threonine synthase: thrC (RGRSB_0125), thrC1 (RGRSB_0241).

## Reaction sequence 15
Step 1: UDP <=> dUDP. Reaction R02018 (nrdA, nrdB), as in step 7 of reaction sequence 8.
Step 2: dUDP <=> dUTP. Reaction R02331 (ndk), as in step 8 of reaction sequence 8.
Step 3: dUTP <=> dUMP. dUTP + H2O <=> dUMP + Diphosphate (R02100, EC 3.6.1.23). Catalysed by dUTP diphosphatase: RGRSB_1098.
Step 4: dUMP <=> dTMP. dUMP + 5,10-Methylenetetrahydrofolate <=> Dihydrofolate + dTMP (R02101, EC 2.1.1.45). Catalysed by thymidylate synthase: RGRSB_1099.
Step 5: dTMP <=> dTDP. ATP + dTMP <=> ADP + dTDP (R02094, EC 2.7.4.9). Catalysed by dTMP kinase: tmk (RGRSB_1100).
Step 6: dTDP <=> dTTP. ATP + dTDP <=> ADP + dTTP (R02093, EC 2.7.4.6). Catalysed by nucleoside-diphosphate kinase: ndk.

## Reaction sequence 16
Step 1: L-Glutamate <=> N-Acetyl-L-glutamate. Acetyl-CoA + L-Glutamate <=> CoA + N-Acetyl-L-glutamate (R00259, EC 2.3.1.1). Catalysed by glutamate N-acetyltransferase / amino-acid N-acetyltransferase: argJ (RGRSB_1498).
Step 2: N-Acetyl-L-glutamate <=> N-Acetyl-L-glutamate 5-phosphate. ATP + N-Acetyl-L-glutamate <=> ADP + N-Acetyl-L-glutamate 5-phosphate (R02649, EC 2.7.2.8). Catalysed by acetylglutamate kinase: argB (RGRSB_0174).
Step 3: N-Acetyl-L-glutamate 5-phosphate <=> N-Acetyl-L-glutamate 5-semialdehyde. N-Acetyl-L-glutamate 5-semialdehyde + Orthophosphate + NADP+ <=> N-Acetyl-L-glutamate 5-phosphate + NADPH + H+ (R03443, EC 1.2.1.38). Catalysed by N-acetyl-gamma-glutamyl-phosphate reductase: argC (RGRSB_1065).
Step 4: N-Acetyl-L-glutamate 5-semialdehyde <=> N-Acetylornithine. N-Acetylornithine + 2-Oxoglutarate <=> N-Acetyl-L-glutamate 5-semialdehyde + L-Glutamate (R02283, EC 2.6.1.11). Catalysed by acetylornithine/N-succinyldiaminopimelate aminotransferase: argD (RGRSB_1154).
Step 5: N-Acetylornithine <=> L-Ornithine. N-Acetylornithine + L-Glutamate <=> L-Ornithine + N-Acetyl-L-glutamate (R02282, EC 2.3.1.35). Catalysed by glutamate N-acetyltransferase / amino-acid N-acetyltransferase: argJ.

## Reaction sequence 17
Step 1: IMP <=> Xanthosine 5'-phosphate. IMP + NAD+ + H2O <=> Xanthosine 5'-phosphate + NADH + H+ (R01130, EC 1.1.1.205). Catalysed by IMP dehydrogenase: guaB (RGRSB_1161).
Step 2: Xanthosine 5'-phosphate <=> GMP. ATP + Xanthosine 5'-phosphate + Ammonia <=> AMP + Diphosphate + GMP (R01230, EC 6.3.5.2). Catalysed by GMP synthase (glutamine-hydrolysing): guaA (RGRSB_1617). Alternatively: ATP + Xanthosine 5'-phosphate + L-Glutamine + H2O <=> AMP + Diphosphate + GMP + L-Glutamate (R01231, EC 6.3.5.2). Catalysed by GMP synthase (glutamine-hydrolysing): guaA.
Step 3: GMP <=> GDP. ATP + GMP <=> ADP + GDP (R00332, EC 2.7.4.8). Catalysed by guanylate kinase: gmk (RGRSB_0182).
Step 4: GDP <=> GTP. ATP + GDP <=> ADP + GTP (R00330, EC 2.7.4.6). Catalysed by nucleoside-diphosphate kinase: ndk.

## Reaction sequence 18
Step 1: UMP <=> UDP. ATP + UMP <=> ADP + UDP (R00158, EC 2.7.4.22). Catalysed by uridylate kinase: pyrH (RGRSB_0494).
Step 2: UDP <=> UTP. ATP + UDP <=> ADP + UTP (R00156, EC 2.7.4.6). Catalysed by nucleoside-diphosphate kinase: ndk.
Step 3: UTP <=> CTP. ATP + UTP + Ammonia <=> ADP + Orthophosphate + CTP (R00571, EC 6.3.4.2). Catalysed by CTP synthase: pyrG (RGRSB_1182). Alternatively: ATP + UTP + L-Glutamine + H2O <=> ADP + Orthophosphate + CTP + L-Glutamate (R00573, EC 6.3.4.2). Catalysed by CTP synthase: pyrG.
Step 4: CTP <=> CDP. ATP + CDP <=> ADP + CTP (R00570, EC 2.7.4.6). Catalysed by nucleoside-diphosphate kinase: ndk.

## Reaction sequence 19
Step 1: L-Aspartate <=> Iminoaspartate. L-Aspartate + Oxygen <=> Iminoaspartate + Hydrogen peroxide (R00481, EC 1.4.3.16). Catalysed by L-aspartate oxidase: nadB (RGRSB_1397).
Step 2: Iminoaspartate <=> Quinolinate. Quinolinate + 2 H2O + Orthophosphate <=> Iminoaspartate + Glycerone phosphate (R04292, EC 2.5.1.72). Catalysed by quinolinate synthase: nadA (RGRSB_0098).
Step 3: Quinolinate <=> Nicotinate D-ribonucleotide. Nicotinate D-ribonucleotide + Diphosphate + CO2 <=> Quinolinate + 5-Phospho-alpha-D-ribose 1-diphosphate (R03348, EC 2.4.2.19). Catalysed by nicotinate-nucleotide pyrophosphorylase (carboxylating): nadC (RGRSB_1921).
Step 4: Nicotinate D-ribonucleotide <=> Deamino-NAD+. ATP + Nicotinate D-ribonucleotide <=> Diphosphate + Deamino-NAD+ (R03005, EC 2.7.7.18). Catalysed by nicotinate-nucleotide adenylyltransferase: nadD (RGRSB_1483).
Step 5: Deamino-NAD+ <=> NAD+. ATP + Deamino-NAD+ + L-Glutamine + H2O <=> AMP + Diphosphate + NAD+ + L-Glutamate (R00257, EC 6.3.5.1). Catalysed by NAD+ synthase (glutamine-hydrolysing): RGRSB_1481.

## Reaction sequence 20
Step 1: Pantothenate <=> D-4'-Phosphopantothenate. ATP + Pantothenate <=> ADP + D-4'-Phosphopantothenate (R03018, EC 2.7.1.33). Catalysed by type III pantothenate kinase: RGRSB_1409.
Step 2: D-4'-Phosphopantothenate <=> (R)-4'-Phosphopantothenoyl-L-cysteine. CTP + D-4'-Phosphopantothenate + L-Cysteine <=> CMP + Diphosphate + (R)-4'-Phosphopantothenoyl-L-cysteine (R04231, EC 6.3.2.5). Catalysed by phosphopantothenoylcysteine decarboxylase / phosphopantothenate---cysteine ligase: RGRSB_1845.
Step 3: (R)-4'-Phosphopantothenoyl-L-cysteine <=> Pantetheine 4'-phosphate. (R)-4'-Phosphopantothenoyl-L-cysteine <=> Pantetheine 4'-phosphate + CO2 (R03269, EC 4.1.1.36). Catalysed by phosphopantothenoylcysteine decarboxylase / phosphopantothenate---cysteine ligase: RGRSB_1845.
Step 4: Pantetheine 4'-phosphate <=> Dephospho-CoA. ATP + Pantetheine 4'-phosphate <=> Diphosphate + Dephospho-CoA (R03035, EC 2.7.7.3). Catalysed by pantetheine-phosphate adenylyltransferase: RGRSB_1759.
Step 5: Dephospho-CoA <=> CoA. ATP + Dephospho-CoA <=> ADP + CoA (R00130, EC 2.7.1.24). Catalysed by dephospho-CoA kinase: RGRSB_0903.

## Reaction sequence 21
Step 1: IMP <=> N6-(1,2-Dicarboxyethyl)-AMP. GTP + IMP + L-Aspartate <=> GDP + Orthophosphate + N6-(1,2-Dicarboxyethyl)-AMP (R01135, EC 6.3.4.4). Catalysed by adenylosuccinate synthase: purA (RGRSB_0980).
Step 2: N6-(1,2-Dicarboxyethyl)-AMP <=> AMP. N6-(1,2-Dicarboxyethyl)-AMP <=> Fumarate + AMP (R01083, EC 4.3.2.2). Catalysed by adenylosuccinate lyase: purB.
Step 3: AMP <=> ADP. ATP + AMP <=> 2 ADP (R00127, EC 2.7.4.3). Catalysed by adenylate kinase: adk (RGRSB_0478).
Step 4: ADP <=> ATP. ATP + NDP <=> ADP + Nucleoside triphosphate (R00331, EC 2.7.4.6). Catalysed by nucleoside-diphosphate kinase: ndk.

## Reaction sequence 22
Step 1: Sulfate <=> Adenylyl sulfate. ATP + Sulfate <=> Diphosphate + Adenylyl sulfate (R00529, EC 2.7.7.4). Catalysed by sulfate adenylyltransferase: sat (RGRSB_0339).
Step 2: Adenylyl sulfate <=> 3'-Phosphoadenylyl sulfate. ATP + Adenylyl sulfate <=> ADP + 3'-Phosphoadenylyl sulfate (R00509, EC 2.7.1.25). Catalysed by adenylylsulfate kinase: cysC (RGRSB_0127).
Step 3: 3'-Phosphoadenylyl sulfate <=> Sulfite. Thioredoxin + 3'-Phosphoadenylyl sulfate <=> Thioredoxin disulfide + Sulfite + Adenosine 3',5'-bisphosphate (R02021, EC 1.8.4.8). Catalysed by phosphoadenosine phosphosulfate reductase: cysH (RGRSB_0493).
Step 4: Sulfite <=> Hydrogen sulfide. Hydrogen sulfide + 6 Oxidized ferredoxin + 3 H2O <=> Sulfite + 6 Reduced ferredoxin + 6 H+ (R00859, EC 1.8.7.1). Catalysed by sulfite reductase (ferredoxin): sir (RGRSB_1049).

## Reaction sequence 23
Step 1: Glycine + Lipoylprotein <=> [Protein]-S8-aminomethyldihydrolipoyllysine + CO2 (R03425, EC 1.4.4.2). Catalysed by glycine cleavage system P protein (glycine dehydrogenase): gcvP (RGRSB_0620).
Step 2: [Protein]-S8-aminomethyldihydrolipoyllysine + Tetrahydrofolate <=> Dihydrolipoylprotein + 5,10-Methylenetetrahydrofolate + Ammonia (R04125, EC 2.1.2.10). Catalysed by glycine cleavage system T protein (aminomethyltransferase): gcvT (RGRSB_1353).
Step 3: Dihydrolipoylprotein <=> Lipoylprotein. Dihydrolipoylprotein + NAD+ <=> Lipoylprotein + NADH + H+ (R03815, EC 1.8.1.4). Catalysed by dihydrolipoyl dehydrogenase: lpdA (RGRSB_0376).
Step 4: From the substrate of step 2: Glycine + Tetrahydrofolate <=> Ammonia + 5,10-Methylenetetrahydrofolate. Glycine + Tetrahydrofolate + NAD+ <=> 5,10-Methylenetetrahydrofolate + Ammonia + CO2 + NADH + H+ (R01221, EC 1.4.1.27). Catalysed by glycine cleavage system P protein (glycine dehydrogenase): gcvP; dihydrolipoyl dehydrogenase: lpdA; glycine cleavage system T protein (aminomethyltransferase): gcvT; glycine cleavage system H protein: gcvH (RGRSB_0406).

## Reaction sequence 24
Step 1: 3-Methyl-2-oxobutanoic acid + Acetyl-CoA <=> alpha-Isopropylmalate. alpha-Isopropylmalate + CoA <=> Acetyl-CoA + 3-Methyl-2-oxobutanoic acid + H2O (R01213, EC 2.3.3.13). Catalysed by 2-isopropylmalate synthase: RGRSB_1329, leuA (RGRSB_1860).
Step 2: alpha-Isopropylmalate => (2R,3S)-3-Isopropylmalate. alpha-Isopropylmalate <=> 2-Isopropylmaleate + H2O (R03968, EC 4.2.1.33). Catalysed by 3-isopropylmalate/(R)-2-methylmalate dehydratase large subunit: leuC (RGRSB_1754); 3-isopropylmalate/(R)-2-methylmalate dehydratase small subunit: leuD (RGRSB_0737). Then: (2R,3S)-3-Isopropylmalate <=> 2-Isopropylmaleate + H2O (R04001, EC 4.2.1.33). Catalysed by 3-isopropylmalate/(R)-2-methylmalate dehydratase large subunit: leuC; 3-isopropylmalate/(R)-2-methylmalate dehydratase small subunit: leuD.
Step 3: (2R,3S)-3-Isopropylmalate <=> 4-Methyl-2-oxopentanoate. (2R,3S)-3-Isopropylmalate + NAD+ <=> (2S)-2-Isopropyl-3-oxosuccinate + NADH + H+ (R04426, EC 1.1.1.85). Catalysed by 3-isopropylmalate dehydrogenase: leuB (RGRSB_0114). Then: 4-Methyl-2-oxopentanoate + CO2 <=> (2S)-2-Isopropyl-3-oxosuccinate (R01652). Non-enzymatic.

## Reaction sequence 25 (genes listed for only part of it)
Step 1: Acetyl-CoA <=> Malonyl-CoA. ATP + Acetyl-CoA + HCO3- <=> ADP + Orthophosphate + Malonyl-CoA (R00742, EC 6.4.1.2). Catalysed by acetyl-CoA carboxylase, biotin carboxylase subunit: accC (RGRSB_0940); acetyl-CoA carboxylase carboxyl transferase subunit alpha: accA (RGRSB_1294); acetyl-CoA carboxylase carboxyl transferase subunit beta: accD (RGRSB_1703); acetyl-CoA carboxylase biotin carboxyl carrier protein: accB (RGRSB_1184).
Step 2: Malonyl-CoA <=> Malonyl-[acyl-carrier protein]. Malonyl-CoA + Acyl-carrier protein <=> CoA + Malonyl-[acyl-carrier protein] (R01626, EC 2.3.1.39). Catalysed by [acyl-carrier-protein] S-malonyltransferase: fabD (RGRSB_1727).
Step 3: From the substrate of step 1: Acetyl-CoA <=> Acetyl-[acyl-carrier protein]. Reaction R01624. No gene is listed for this step.
Step 4: Acetyl-[acyl-carrier protein] + Malonyl-[acyl-carrier protein] <=> Acetoacetyl-[acp]. Reaction R04355 (fabF), as in step 1 of reaction sequence 1.
Alternative to steps 3-4: Acetyl-CoA + Malonyl-[acyl-carrier protein] <=> Acetoacetyl-[acp]. Acetyl-CoA + Malonyl-[acyl-carrier protein] <=> Acetoacetyl-[acp] + CoA + CO2 (R10707, EC 2.3.1.180). Catalysed by 3-oxoacyl-[acyl-carrier-protein] synthase III: fabH (RGRSB_1726).

## Reaction sequence 26
Step 1: Octanoyl-[acp] <=> [Lipoyl-carrier protein E2]-N6-octanoyl-L-lysine. Octanoyl-[acp] + Lipoyl-carrier protein E2 <=> [Lipoyl-carrier protein E2]-N6-octanoyl-L-lysine + Acyl-carrier protein (R12427, EC 2.3.1.181). Catalysed by lipoyl(octanoyl) transferase: lipB (RGRSB_1044).
Step 2: [Lipoyl-carrier protein E2]-N6-octanoyl-L-lysine <=> Enzyme N6-(dihydrolipoyl)lysine. [Lipoyl-carrier protein E2]-N6-octanoyl-L-lysine + [Fe-S] cluster scaffold protein carrying a [4Fe-4S]2+ cluster + 2 S-Adenosyl-L-methionine + 2 Reduced [2Fe-2S] ferredoxin + 8 H+ <=> Enzyme N6-(dihydrolipoyl)lysine + [Fe-S] cluster scaffold protein + 2 Hydrogen sulfide + 4 Fe2+ + 2 L-Methionine + 2 5'-Deoxyadenosine + 2 Oxidized [2Fe-2S] ferredoxin (R12423, EC 2.8.1.8). Catalysed by lipoyl synthase: lipA2 (RGRSB_0817), lipA1 (RGRSB_1643).
Step 3: From the substrate of step 1: Octanoyl-[acp] <=> [Glycine cleavage system H]-N6-octanoyl-L-lysine. Octanoyl-[acp] + Glycine cleavage system H <=> [Glycine cleavage system H]-N6-octanoyl-L-lysine + Acyl-carrier protein (R12428, EC 2.3.1.181). Catalysed by lipoyl(octanoyl) transferase: lipB.
Step 4: [Glycine cleavage system H]-N6-octanoyl-L-lysine <=> Dihydrolipoylprotein. [Glycine cleavage system H]-N6-octanoyl-L-lysine + [Fe-S] cluster scaffold protein carrying a [4Fe-4S]2+ cluster + 2 S-Adenosyl-L-methionine + 2 Reduced [2Fe-2S] ferredoxin + 8 H+ <=> Dihydrolipoylprotein + [Fe-S] cluster scaffold protein + 2 Hydrogen sulfide + 4 Fe2+ + 2 L-Methionine + 2 5'-Deoxyadenosine + 2 Oxidized [2Fe-2S] ferredoxin (R12424, EC 2.8.1.8). Catalysed by lipoyl synthase: lipA2, lipA1.

## Reaction sequence 27
Step 1: Sedoheptulose 7-phosphate <=> D-glycero-alpha-D-manno-Heptose 7-phosphate (R09769, EC 5.3.1.28). Catalysed by D-sedoheptulose 7-phosphate isomerase: gmhA (RGRSB_0778).
Step 2: D-glycero-alpha-D-manno-Heptose 7-phosphate <=> D-glycero-alpha-D-manno-Heptose 1,7-bisphosphate. D-glycero-alpha-D-manno-Heptose 7-phosphate + ATP <=> D-glycero-alpha-D-manno-Heptose 1,7-bisphosphate + ADP (R09770, EC 2.7.1.168). Catalysed by D-glycero-alpha-D-manno-heptose-7-phosphate kinase: lmbP (RGRSB_1052).
Step 3: D-glycero-alpha-D-manno-Heptose 1,7-bisphosphate <=> D-glycero-alpha-D-manno-Heptose 1-phosphate. D-glycero-alpha-D-manno-Heptose 1,7-bisphosphate + H2O <=> D-glycero-alpha-D-manno-Heptose 1-phosphate + Orthophosphate (R09771, EC 3.1.3.83). Catalysed by D-glycero-D-manno-heptose 1,7-bisphosphate phosphatase: RGRSB_0777.
Step 4: D-glycero-alpha-D-manno-Heptose 1-phosphate <=> GDP-D-glycero-alpha-D-manno-heptose. D-glycero-alpha-D-manno-Heptose 1-phosphate + GTP <=> GDP-D-glycero-alpha-D-manno-heptose + Diphosphate (R09772, EC 2.7.7.71). Catalysed by D-glycero-alpha-D-manno-heptose 1-phosphate guanylyltransferase: RGRSB_1051.

## Reaction sequence 28
Step 1: Lycopene <=> gamma-Carotene (R05341, EC 5.5.1.19). Catalysed by lycopene cyclase CruA: RGRSB_0617.
Step 2: gamma-Carotene <=> beta-Carotene (R03824, EC 5.5.1.19). Catalysed by lycopene cyclase CruA: RGRSB_0617.
Step 3: beta-Carotene => beta-Cryptoxanthin. beta-Carotene + 2 Reduced ferredoxin + H+ + Oxygen <=> beta-Cryptoxanthin + 2 Oxidized ferredoxin + H2O (R07558, EC 1.14.13.-). Catalysed by beta-carotene hydroxylase: crtR (RGRSB_0168).
Step 4: beta-Cryptoxanthin => Zeaxanthin. beta-Cryptoxanthin + 2 Reduced ferredoxin + H+ + Oxygen <=> Zeaxanthin + 2 Oxidized ferredoxin + H2O (R07559, EC 1.14.13.-). Catalysed by beta-carotene hydroxylase: crtR.

## Reaction sequence 29
Step 1: L-Glutamate <=> L-Glutamyl 5-phosphate. ATP + L-Glutamate <=> ADP + L-Glutamyl 5-phosphate (R00239, EC 2.7.2.11). Catalysed by glutamate 5-kinase: proB (RGRSB_1931).
Step 2: L-Glutamyl 5-phosphate <=> L-Glutamate 5-semialdehyde. L-Glutamate 5-semialdehyde + Orthophosphate + NADP+ <=> L-Glutamyl 5-phosphate + NADPH + H+ (R03313, EC 1.2.1.41). Catalysed by glutamate-5-semialdehyde dehydrogenase: proA1 (RGRSB_0237), proA2 (RGRSB_1463).
Step 3: L-Glutamate 5-semialdehyde <=> (S)-1-Pyrroline-5-carboxylate. L-Glutamate 5-semialdehyde <=> (S)-1-Pyrroline-5-carboxylate + H2O (R03314). Non-enzymatic.
Step 4: (S)-1-Pyrroline-5-carboxylate <=> L-Proline. L-Proline + NADP+ <=> (S)-1-Pyrroline-5-carboxylate + NADPH + H+ (R01251, EC 1.5.1.2). Catalysed by pyrroline-5-carboxylate reductase: proC (RGRSB_1002).

## Reaction sequence 30
Step 1: Carbamoyl phosphate + L-Ornithine <=> L-Citrulline. Carbamoyl phosphate + L-Ornithine <=> Orthophosphate + L-Citrulline (R01398, EC 2.1.3.3). Catalysed by ornithine carbamoyltransferase: argF (RGRSB_0328).
Step 2: L-Citrulline + L-Aspartate <=> N-(L-Arginino)succinate. ATP + L-Citrulline + L-Aspartate <=> AMP + Diphosphate + N-(L-Arginino)succinate (R01954, EC 6.3.4.5). Catalysed by argininosuccinate synthase: argG (RGRSB_0785).
Step 3: N-(L-Arginino)succinate <=> L-Arginine + Fumarate. N-(L-Arginino)succinate <=> Fumarate + L-Arginine (R01086, EC 4.3.2.1). Catalysed by argininosuccinate lyase: argH (RGRSB_0264).

## Reaction sequence 31 (genes listed for only part of it)
Step 1: D-Glucose 1-phosphate <=> UDP-glucose. Reaction R00289. No gene is listed for this step.
Step 2: UDP-glucose <=> Amylose. Reaction R00292. No gene is listed for this step.
Step 3: From the substrate of step 1: D-Glucose 1-phosphate <=> ADP-glucose. ATP + D-Glucose 1-phosphate <=> Diphosphate + ADP-glucose (R00948, EC 2.7.7.27). Catalysed by glucose-1-phosphate adenylyltransferase: glgC (RGRSB_0134).
Step 4: ADP-glucose <=> Amylose. ADP-glucose + Amylose <=> ADP + Amylose (R02421, EC 2.4.1.21). Catalysed by starch synthase: glgA (RGRSB_0178).
Step 5: Amylose <=> Starch (R02110, EC 2.4.1.18). Catalysed by 1,4-alpha-glucan branching enzyme: glgB (RGRSB_1083); 1,4-alpha-glucan branching enzyme: RGRSB_1469.

## Reaction sequence 32
Step 1: D-Fructose 6-phosphate <=> D-Mannose 6-phosphate. D-Mannose 6-phosphate <=> D-Fructose 6-phosphate (R00772, EC 5.3.1.8). Catalysed by mannose-6-phosphate isomerase: manA1 (RGRSB_0616), manA2 (RGRSB_1828).
Step 2: D-Mannose 6-phosphate <=> D-Mannose 1-phosphate (R01818, EC 5.4.2.8). Catalysed by mannose-1-phosphate guanylyltransferase / phosphomannomutase: RGRSB_1874.
Step 3: D-Mannose 1-phosphate <=> GDP-mannose. GTP + D-Mannose 1-phosphate <=> Diphosphate + GDP-mannose (R00885, EC 2.7.7.13). Catalysed by mannose-1-phosphate guanylyltransferase: RGRSB_0622; mannose-1-phosphate guanylyltransferase: manC (RGRSB_0758); mannose-1-phosphate guanylyltransferase / phosphomannomutase: RGRSB_1874.

## Reaction sequence 33
Step 1: L-Serine <=> O-Acetyl-L-serine. L-Serine + Acetyl-CoA <=> O-Acetyl-L-serine + CoA (R00586, EC 2.3.1.30). Catalysed by serine O-acetyltransferase: cysE1 (RGRSB_1124), cysE2 (RGRSB_1538).
Step 2: O-Acetyl-L-serine + Hydrogen sulfide <=> L-Cysteine. O-Acetyl-L-serine + Hydrogen sulfide <=> L-Cysteine + Acetate (R00897, EC 2.5.1.47). Catalysed by cysteine synthase: cysK (RGRSB_0435), RGRSB_1628.

## Reaction sequence 34 (genes listed for only part of it)
Step 1: alpha-D-Glucose <=> alpha-D-Glucose 6-phosphate. ATP + alpha-D-Glucose <=> ADP + alpha-D-Glucose 6-phosphate (R01786, EC 2.7.1.2). Catalysed by glucokinase: glk (RGRSB_1096); glucokinase: RGRSB_1355.
Step 2: alpha-D-Glucose 6-phosphate <=> D-Glucose 1-phosphate. D-Glucose 1-phosphate <=> alpha-D-Glucose 6-phosphate (R00959, EC 5.4.2.2). Catalysed by phosphoglucomutase: pgm (RGRSB_0002).
Step 3: D-Glucose 1-phosphate <=> UDP-glucose. Reaction R00289. No gene is listed for this step.

## Reaction sequence 35
Step 1: UDP-glucose <=> UDP-glucuronate. UDP-glucose + H2O + 2 NAD+ <=> UDP-glucuronate + 2 NADH + 2 H+ (R00286, EC 1.1.1.22). Catalysed by UDPglucose 6-dehydrogenase: ugd (RGRSB_0655).
Step 2: UDP-glucuronate <=> UDP-D-galacturonate (R01385, EC 5.1.3.6). Catalysed by UDP-glucuronate 4-epimerase: RGRSB_0320.

## Reaction sequence 36 (genes listed for only part of it)
Step 1: CO2 + D-Ribulose 1,5-bisphosphate <=> 3-Phospho-D-glycerate. D-Ribulose 1,5-bisphosphate + CO2 + H2O <=> 2 3-Phospho-D-glycerate (R00024, EC 4.1.1.39). Catalysed by ribulose-bisphosphate carboxylase small chain: RGRSB_1389.
Step 2: 3-Phospho-D-glycerate <=> 3-Phospho-D-glyceroyl phosphate. Reaction R01512 (pgk), as in step 3 of reaction sequence 11.
Step 3: 3-Phospho-D-glyceroyl phosphate <=> D-Glyceraldehyde 3-phosphate. Reaction R01061 (gap, RGRSB_1341), as in step 2 of reaction sequence 11. Alternatively: Reaction R01063 (RGRSB_1341), as in step 2 of reaction sequence 11.
Step 4: D-Glyceraldehyde 3-phosphate <=> Glycerone phosphate. Reaction R01015 (tpiA), as in step 1 of reaction sequence 11.
Step 5: D-Glyceraldehyde 3-phosphate + Glycerone phosphate <=> D-Fructose 1,6-bisphosphate. D-Fructose 1,6-bisphosphate <=> Glycerone phosphate + D-Glyceraldehyde 3-phosphate (R01068, EC 4.1.2.13). Catalysed by fructose-bisphosphate aldolase, class II: RGRSB_1196.
Step 6: D-Fructose 1,6-bisphosphate <=> D-Fructose 6-phosphate. D-Fructose 1,6-bisphosphate + H2O <=> D-Fructose 6-phosphate + Orthophosphate (R00762, EC 3.1.3.11). Catalysed by fructose-1,6-bisphosphatase I: RGRSB_1228.
Step 7: D-Fructose 6-phosphate + D-Glyceraldehyde 3-phosphate <=> D-Erythrose 4-phosphate + D-Xylulose 5-phosphate. Reaction R01067 (tktA), as in step 8 of reaction sequence 2.
Step 8: D-Erythrose 4-phosphate + Glycerone phosphate <=> Sedoheptulose 1,7-bisphosphate. Sedoheptulose 1,7-bisphosphate <=> Glycerone phosphate + D-Erythrose 4-phosphate (R01829, EC 4.1.2.13). Catalysed by fructose-bisphosphate aldolase, class II: RGRSB_1196.
Step 9: From the product of step 7: D-Erythrose 4-phosphate + D-Fructose 6-phosphate <=> Sedoheptulose 7-phosphate + D-Glyceraldehyde 3-phosphate. Reaction R08575 (talA), as in step 7 of reaction sequence 2.
Step 10: From the product of step 8: Sedoheptulose 1,7-bisphosphate <=> Sedoheptulose 7-phosphate. Reaction R01845. No gene is listed for this step.
Step 11: Sedoheptulose 7-phosphate + D-Glyceraldehyde 3-phosphate <=> D-Ribose 5-phosphate + D-Xylulose 5-phosphate. Reaction R01641 (tktA), as in step 6 of reaction sequence 2.
Step 12: D-Ribose 5-phosphate <=> D-Ribulose 5-phosphate. Reaction R01056 (rpiA), as in step 5 of reaction sequence 2.
Step 13: From the product of step 11: D-Xylulose 5-phosphate <=> D-Ribulose 5-phosphate. Reaction R01529 (rpe), as in step 4 of reaction sequence 2.
Step 14: D-Ribulose 5-phosphate <=> D-Ribulose 1,5-bisphosphate. ATP + D-Ribulose 5-phosphate <=> ADP + D-Ribulose 1,5-bisphosphate (R01523, EC 2.7.1.19). Catalysed by phosphoribulokinase: prk (RGRSB_1461).

## Reaction sequence 37 (genes listed for only part of it)
Step 1: Uroporphyrinogen III <=> Precorrin 2. 2 S-Adenosyl-L-methionine + Uroporphyrinogen III <=> 2 S-Adenosyl-L-homocysteine + Precorrin 2 (R03194, EC 2.1.1.107). Catalysed by uroporphyrin-III C-methyltransferase: cobA (RGRSB_1663); uroporphyrinogen III methyltransferase / synthase: hemD.
Step 2: Precorrin 2 <=> Sirohydrochlorin. Reaction R03947. No gene is listed for this step.
Step 3: Sirohydrochlorin <=> Cobalt-sirohydrochlorin. Sirohydrochlorin + Cobalt ion <=> Cobalt-sirohydrochlorin + 2 H+ (R05807, EC 4.99.1.3). Catalysed by sirohydrochlorin cobaltochelatase: RGRSB_0927, RGRSB_1664.
Step 4: Cobalt-sirohydrochlorin <=> Cobalt-factor III. Cobalt-sirohydrochlorin + S-Adenosyl-L-methionine <=> Cobalt-factor III + S-Adenosyl-L-homocysteine (R05808, EC 2.1.1.151). Catalysed by precorrin-2/cobalt-factor-2 C20-methyltransferase: RGRSB_1319.
Step 5: Cobalt-factor III <=> Cobalt-precorrin 4. S-Adenosyl-L-methionine + Cobalt-factor III + Reduced acceptor <=> S-Adenosyl-L-homocysteine + Cobalt-precorrin 4 + Acceptor (R11580, EC 2.1.1.272). Catalysed by cobalt-precorrin 5A hydrolase / cobalt-factor III methyltransferase / precorrin-3B C17-methyltransferase: RGRSB_0239.
Step 6: Cobalt-precorrin 4 <=> Cobalt-precorrin 5A. Cobalt-precorrin 4 + S-Adenosyl-L-methionine <=> Cobalt-precorrin 5A + S-Adenosyl-L-homocysteine (R05810, EC 2.1.1.271). Catalysed by precorrin-4/cobalt-precorrin-4 C11-methyltransferase: RGRSB_1382.
Step 7: Cobalt-precorrin 5A <=> Cobalt-precorrin 5B. Cobalt-precorrin 5A + H2O <=> Cobalt-precorrin 5B + Acetaldehyde (R07772, EC 3.7.1.12). Catalysed by cobalt-precorrin 5A hydrolase / cobalt-factor III methyltransferase / precorrin-3B C17-methyltransferase: RGRSB_0239.
Step 8: Cobalt-precorrin 5B <=> Cobalt-precorrin 6. Cobalt-precorrin 5B + S-Adenosyl-L-methionine <=> Cobalt-precorrin 6 + S-Adenosyl-L-homocysteine (R07773, EC 2.1.1.195). Catalysed by cobalt-precorrin-5B (C1)-methyltransferase: cbiD (RGRSB_0526).
Step 9: Cobalt-precorrin 6 <=> Cobalt-dihydro-precorrin 6. Cobalt-precorrin 6 + NADH + H+ <=> Cobalt-dihydro-precorrin 6 + NAD+ (R05812, EC 1.3.1.106). Catalysed by precorrin-6A/cobalt-precorrin-6A reductase: RGRSB_0024.
Step 10: Cobalt-dihydro-precorrin 6 <=> Cobalt-precorrin 7. Cobalt-dihydro-precorrin 6 + S-Adenosyl-L-methionine <=> Cobalt-precorrin 7 + S-Adenosyl-L-homocysteine + CO2 (R07774, EC 2.1.1.196). Catalysed by precorrin-6B C5,15-methyltransferase / cobalt-precorrin-6B C5,C15-methyltransferase: RGRSB_0286; cobalt-precorrin-6B (C15)-methyltransferase: cbiT (RGRSB_0570).
Step 11: Cobalt-precorrin 7 <=> Cobalt-precorrin 8. Cobalt-precorrin 7 + S-Adenosyl-L-methionine <=> Cobalt-precorrin 8 + S-Adenosyl-L-homocysteine (R07775, EC 2.1.1.289). Catalysed by precorrin-6B C5,15-methyltransferase / cobalt-precorrin-6B C5,C15-methyltransferase: RGRSB_0286.
Step 12: Cobalt-precorrin 8 <=> Cobyrinate (R05814, EC 5.4.99.60). Catalysed by precorrin-8X/cobalt-precorrin-8 methylmutase: RGRSB_0287.
Step 13: Cobyrinate <=> Cob(II)yrinate a,c diamide. Cobyrinate + 2 L-Glutamine + 2 ATP + 2 H2O <=> Cob(II)yrinate a,c diamide + 2 L-Glutamate + 2 ADP + 2 Orthophosphate (R05815, EC 6.3.5.11). Catalysed by cobyrinic acid a,c-diamide synthase: RGRSB_1235.

## Reaction sequence 38 (genes listed for only part of it)
Step 1: Acetyl-CoA + Oxaloacetate <=> Citrate. Reaction R00351 (gltA), as in step 1 of reaction sequence 10.
Step 2: Citrate <=> Isocitrate. Reaction R01325 (acnB), as in step 2 of reaction sequence 10. Then: Reaction R01900 (acnB), as in step 2 of reaction sequence 10. Alternatively: Reaction R01324 (acnB), as in step 2 of reaction sequence 10.
Step 3: Isocitrate <=> 2-Oxoglutarate. Reaction R01899 (icd), as in step 3 of reaction sequence 10. Then: Reaction R00268 (icd), as in step 3 of reaction sequence 10. Alternatively: Reaction R00267 (icd), as in step 3 of reaction sequence 10.
Step 4: 2-Oxoglutarate + Enzyme N6-(lipoyl)lysine => [Dihydrolipoyllysine-residue succinyltransferase] S-succinyldihydrolipoyllysine. Reaction R00621 then R03316 or R01700. No gene is listed for this step.
Step 5: [Dihydrolipoyllysine-residue succinyltransferase] S-succinyldihydrolipoyllysine => Succinyl-CoA + Enzyme N6-(dihydrolipoyl)lysine. Reaction R02570. No gene is listed for this step.
Step 6: Enzyme N6-(dihydrolipoyl)lysine <=> Enzyme N6-(lipoyl)lysine. Enzyme N6-(dihydrolipoyl)lysine + NAD+ <=> Enzyme N6-(lipoyl)lysine + NADH + H+ (R07618, EC 1.8.1.4). Catalysed by dihydrolipoyl dehydrogenase: lpdA.
Step 7: Succinyl-CoA <=> Succinate. ATP + Succinate + CoA <=> ADP + Orthophosphate + Succinyl-CoA (R00405, EC 6.2.1.5). Catalysed by succinyl-CoA synthetase alpha subunit: sucD (RGRSB_0322); succinyl-CoA synthetase beta subunit: sucC (RGRSB_0323).
Step 8: Succinate <=> Fumarate. Reaction R02164. No gene is listed for this step.
Step 9: Fumarate <=> (S)-Malate. (S)-Malate <=> Fumarate + H2O (R01082, EC 4.2.1.2). Catalysed by fumarate hydratase, class II: fumC (RGRSB_1801).
Step 10: (S)-Malate <=> Oxaloacetate. Reaction R00342 or R00361. No gene is listed for this step.

## Reaction sequence 39 (genes listed for only part of it)
Step 1: GTP <=> Formamidopyrimidine nucleoside triphosphate. Reaction R00428 (folE), as in step 1 of reaction sequence 9.
Step 2: Formamidopyrimidine nucleoside triphosphate <=> 2,5-Diaminopyrimidine nucleoside triphosphate. Reaction R05046 (folE), as in step 2 of reaction sequence 9.
Step 3: 2,5-Diaminopyrimidine nucleoside triphosphate <=> 2,5-Diamino-6-(5'-triphosphoryl-3',4'-trihydroxy-2'-oxopentyl)-amino-4-oxopyrimidine. Reaction R05048 (folE), as in step 3 of reaction sequence 9.
Step 4: 2,5-Diamino-6-(5'-triphosphoryl-3',4'-trihydroxy-2'-oxopentyl)-amino-4-oxopyrimidine <=> 7,8-Dihydroneopterin 3'-triphosphate. Reaction R04639 (folE), as in step 4 of reaction sequence 9.
Step 5: 7,8-Dihydroneopterin 3'-triphosphate <=> Dihydroneopterin phosphate. Reaction R04638. No gene is listed for this step.
Step 6: Dihydroneopterin phosphate <=> 7,8-Dihydroneopterin. Reaction R04621. No gene is listed for this step.
Step 7: 7,8-Dihydroneopterin <=> 6-(Hydroxymethyl)-7,8-dihydropterin. 7,8-Dihydroneopterin <=> Glycolaldehyde + 6-(Hydroxymethyl)-7,8-dihydropterin (R03504, EC 4.1.2.25). Catalysed by 7,8-dihydroneopterin aldolase/epimerase/oxygenase: RGRSB_1109.
Step 8: 6-(Hydroxymethyl)-7,8-dihydropterin <=> 6-Hydroxymethyl-7,8-dihydropterin diphosphate. ATP + 6-(Hydroxymethyl)-7,8-dihydropterin <=> AMP + 6-Hydroxymethyl-7,8-dihydropterin diphosphate (R03503, EC 2.7.6.3). Catalysed by 2-amino-4-hydroxy-6-hydroxymethyldihydropteridine diphosphokinase: folK (RGRSB_1826).
Step 9: From the product of step 7: 6-(Hydroxymethyl)-7,8-dihydropterin <=> Dihydropteroate. 6-(Hydroxymethyl)-7,8-dihydropterin + 4-Aminobenzoate <=> Dihydropteroate + H2O (R03066, EC 2.5.1.15). Catalysed by dihydropteroate synthase: folP (RGRSB_1487).
Step 10: From the product of step 8: 6-Hydroxymethyl-7,8-dihydropterin diphosphate <=> Dihydropteroate. 6-Hydroxymethyl-7,8-dihydropterin diphosphate + 4-Aminobenzoate <=> Diphosphate + Dihydropteroate (R03067, EC 2.5.1.15). Catalysed by dihydropteroate synthase: folP.
Step 11: Dihydropteroate <=> Dihydrofolate. ATP + Dihydropteroate + L-Glutamate <=> ADP + Orthophosphate + Dihydrofolate (R02237, EC 6.3.2.12, 6.3.2.17). Catalysed by dihydrofolate synthase / folylpolyglutamate synthase: folC (RGRSB_1133).
Step 12: Dihydrofolate <=> Tetrahydrofolate. Reaction R00936 or R00939. No gene is listed for this step.

This pathway is Metabolic pathways - Cyanobacterium endosymbiont of Rhopalodia gibberula.
KEGG pathway cer01100
